EMBL GEMs Laribacter hongkongensis HLHK9: Purine and Pyrimidine Biosynthesis
Organism: Laribacter hongkongensis HLHK9
23 reactions and 20 genes.
The model file names no subsystems; reactions are grouped by the subsystem or pathway that their identifiers have in BiGG, VMH, KEGG or MetaCyc, so a group may be only a fragment of its pathway.

reaction | equation | compartment | EC | gene rule | PMID
Adenylosuccinate synthase | L-Aspartate + GTP + IMP => N6-(1,2-Dicarboxyethyl)-AMP + GDP + 2 H+ + Phosphate | cytosol | 6.3.4.4 | - | -
Adenylsuccinate lyase | N6-(1,2-Dicarboxyethyl)-AMP <=> AMP + Fumarate | cytosol | 4.3.2.2 | WP_012697953.1 | -
Adenylosuccinate lyase | (S)-2-[5-Amino-1-(5-phospho-D-ribosyl)imidazole-4-carboxamido]succinate <=> 5-Amino-1-(5-Phospho-D-ribosyl)imidazole-4-carboxamide + Fumarate | cytosol | 4.3.2.2 | WP_012697953.1 | -
Phosphoribosylaminoimidazolecarboxamide formyltransferase | 10-Formyltetrahydrofolate + 5-Amino-1-(5-Phospho-D-ribosyl)imidazole-4-carboxamide <=> 5-Formamido-1-(5-phospho-D-ribosyl)imidazole-4-carboxamide + 5,6,7,8-Tetrahydrofolate | cytosol | 2.1.2.3 | WP_012698649.1 | -
IMP cyclohydrolase | H2O + IMP <=> 5-Formamido-1-(5-phospho-D-ribosyl)imidazole-4-carboxamide | cytosol | 3.5.4.10 | WP_012698649.1 | -
Phosphoribosylglycinamide formyltransferase | 10-Formyltetrahydrofolate + N1-(5-Phospho-D-ribosyl)glycinamide <=> N2-Formyl-N1-(5-phospho-D-ribosyl)glycinamide + H+ + 5,6,7,8-Tetrahydrofolate | cytosol | 2.1.2.2 | WP_012695992.1 | -
Phosphoribosylformylglycinamidine synthase | ATP + N2-Formyl-N1-(5-phospho-D-ribosyl)glycinamide + L-Glutamine + H2O => ADP + 2-(Formamido)-N1-(5-phospho-D-ribosyl)acetamidine + L-Glutamate + H+ + Phosphate | cytosol | 6.3.5.3 | WP_041825508.1 | -
Phosphoribosylaminoimidazole synthase | ATP + 2-(Formamido)-N1-(5-phospho-D-ribosyl)acetamidine => ADP + 5-amino-1-(5-phospho-D-ribosyl)imidazole + 2 H+ + Phosphate | cytosol | 6.3.3.1 | WP_012695993.1 | -
Fumarate dependent DHORD | (S)-Dihydroorotate + Fumarate => Orotate + Succinate | cytosol | 1.3.98.1 | WP_012696339.1 | -
Orotate phosphoribosyltransferase | Orotidine 5'-phosphate + Diphosphate <=> Orotate + 5-Phospho-alpha-D-ribose 1-diphosphate | cytosol | 2.4.2.10 | WP_012698653.1 | -
Glutamine phosphoribosyldiphosphate amidotransferase | L-Glutamine + H2O + 5-Phospho-alpha-D-ribose 1-diphosphate => L-Glutamate + Diphosphate + 5-Phospho-beta-D-ribosylamine | cytosol | 2.4.2.14 | WP_012697581.1 | -
Phosphoribosylglycinamide synthase | ATP + Glycine + 5-Phospho-beta-D-ribosylamine <=> ADP + N1-(5-Phospho-D-ribosyl)glycinamide + H+ + Phosphate | cytosol | 6.3.4.13 | WP_012698651.1 | -
GAR transformylase-T | ATP + Formate + N1-(5-Phospho-D-ribosyl)glycinamide => ADP + N2-Formyl-N1-(5-phospho-D-ribosyl)glycinamide + H+ + Phosphate | cytosol | 2.1.2.- | WP_012696104.1 | -
Aspartate carbamoyltransferase | L-Aspartate + Carbamoyl phosphate => N-Carbamoyl-L-aspartate + H+ + Phosphate | cytosol | 2.1.3.2 | WP_012695501.1 or (WP_012695500.1 and WP_012695501.1) | -
Dihydroorotase | (S)-Dihydroorotate + H2O <=> N-Carbamoyl-L-aspartate + H+ | cytosol | 3.5.2.3 | WP_012698570.1 | -
CTP synthase (glutamine) | ATP + L-Glutamine + H2O + UTP => ADP + CTP + L-Glutamate + 2 H+ + Phosphate | cytosol | 6.3.4.2 | WP_012696030.1 | -
Dihydoorotic acid dehydrogenase (quinone8) | (S)-Dihydroorotate + Ubiquinone-8 => Orotate + Ubiquinol-8 | cytosol | - | WP_081433691.1 | -
Dihydroorotic acid (menaquinone-8) | (S)-Dihydroorotate + Menaquinone 8 => Menaquinol 8 + Orotate | cytosol | - | WP_081433691.1 | -
Dihydoorotic acid dehydrogenase  irreversible | (S)-Dihydroorotate + O2 => Hydrogen peroxide + Orotate | cytosol | 1.3.99.11 | WP_012696339.1 or WP_081433691.1 | -
IMP dehydrogenase | H2O + IMP + NAD+ => H+ + NADH + Xanthosine 5'-phosphate | cytosol | 1.1.1.205 | WP_012698073.1 or WP_012698273.1 | -
GMP synthase | ATP + L-Glutamine + H2O + Xanthosine 5'-phosphate => AMP + L-Glutamate + GMP + 2 H+ + Diphosphate | cytosol | 6.3.5.2 | WP_012696262.1 | -
Orotidine-5'-phosphate decarboxylase | H+ + Orotidine 5'-phosphate => CO2 + UMP | cytosol | 4.1.1.23 | WP_012696358.1 | -
Phosphoribosylaminoimidazolesuccinocarboxamide synthase | 5-amino-1-(5-phospho-D-ribosyl)imidazole-4-carboxylate + L-Aspartate + ATP => (S)-2-[5-Amino-1-(5-phospho-D-ribosyl)imidazole-4-carboxamido]succinate + ADP + H+ + Phosphate | cytosol | 6.3.2.6 | WP_012698520.1 | -

Genes: WP_012697953.1, WP_012698649.1, WP_012695501.1, WP_012695500.1, WP_012696030.1, WP_081433691.1, WP_012696339.1, WP_012698570.1, WP_012695992.1, WP_012696104.1, WP_012697581.1, WP_012696262.1, WP_012698073.1, WP_012698273.1, WP_012696358.1, WP_012698653.1, WP_012698651.1, WP_012695993.1, WP_012698520.1, WP_041825508.1